Glyoxylate and dicarboxylate metabolism - Listeria monocytogenes SLCC7179 (serotype 3a)
KEGG pathway lmos00630
Organism: Listeria monocytogenes SLCC7179 (serotype 3a) (Prokaryotes > Bacteria > Bacilli > Listeria)
Derived from the reference map by orthology, which does not show that the pathway is active here.
Class: Metabolism > Carbohydrate metabolism

## Reactions
Acetyl-CoA => Acetoacetyl-CoA. 2 Acetyl-CoA <=> CoA + Acetoacetyl-CoA (R00238, EC 2.3.1.9). Catalysed by acetyl-CoA C-acetyltransferase: LMOSLCC7179_1386.
Hydrogen peroxide => Oxygen. 2 Hydrogen peroxide <=> Oxygen + 2 H2O (R00009, EC 1.11.1.6). Catalysed by catalase: kat (LMOSLCC7179_2756).
Glycine => L-Serine. 5,10-Methylenetetrahydrofolate + Glycine + H2O <=> Tetrahydrofolate + L-Serine (R00945, EC 2.1.2.1). Catalysed by glycine hydroxymethyltransferase: glyA (LMOSLCC7179_2451).
Glycine => Ammonia. Glycine + Tetrahydrofolate + NAD+ <=> 5,10-Methylenetetrahydrofolate + Ammonia + CO2 + NADH + H+ (R01221, EC 1.4.1.27). Catalysed by glycine cleavage system P protein (glycine dehydrogenase) subunit 1: gcvP1 (LMOSLCC7179_1319); glycine cleavage system P protein (glycine dehydrogenase) subunit 2: gcvP2 (LMOSLCC7179_1320); dihydrolipoyl dehydrogenase: pdhD (LMOSLCC7179_1036), LMOSLCC7179_1341; glycine cleavage system T protein (aminomethyltransferase): gcvT (LMOSLCC7179_1318); glycine cleavage system H protein: gcvH (LMOSLCC7179_2336).
Acetyl-CoA + Oxaloacetate <=> Citrate. Citrate + CoA <=> Acetyl-CoA + H2O + Oxaloacetate (R00351, EC 2.3.3.1, 2.3.3.5). Catalysed by citrate synthase: citZ (LMOSLCC7179_1541).
Citrate <=> cis-Aconitate. Citrate <=> cis-Aconitate + H2O (R01325, EC 4.2.1.3). Catalysed by aconitate hydratase: acnA (LMOSLCC7179_1615).
cis-Aconitate <=> Isocitrate. Isocitrate <=> cis-Aconitate + H2O (R01900, EC 4.2.1.3). Catalysed by aconitate hydratase: acnA.
Formate <=> CO2. Formate + NAD+ <=> H+ + CO2 + NADH (R00519, EC 1.17.1.9). Catalysed by formate dehydrogenase major subunit: fdhF (LMOSLCC7179_2499).
L-Glutamate => L-Glutamine. ATP + L-Glutamate + Ammonia <=> ADP + Orthophosphate + L-Glutamine (R00253, EC 6.3.1.2). Catalysed by glutamine synthetase: glnA (LMOSLCC7179_1269).
D-Glycerate => 2-Phospho-D-glycerate. D-Glycerate + ATP <=> 2-Phospho-D-glycerate + ADP (R08572, EC 2.7.1.165). Catalysed by glycerate 2-kinase: garK-1 (LMOSLCC7179_2708), garK-2 (LMOSLCC7179_2802).
Acetate => Acetyl-CoA. ATP + Acetate + CoA <=> AMP + Diphosphate + Acetyl-CoA (R00235, EC 6.2.1.1). Catalysed by acetyl-CoA synthetase: acsA (LMOSLCC7179_2692).
4-Hydroxy-2-oxoglutarate <=> Pyruvate + Glyoxylate (R00470, EC 4.1.3.42). Catalysed by 2-dehydro-3-deoxyphosphogluconate aldolase / (4S)-4-hydroxy-2-oxoglutarate aldolase: LMOSLCC7179_1941.

## Compounds on the reference map, across all species
Oxygen; CO2; Ammonia; Pyruvate; Acetyl-CoA; L-Glutamate; 2-Oxoglutarate; Hydrogen peroxide; Acetate; Oxaloacetate; Glycine; Succinate; Glyoxylate; Formate; L-Glutamine; L-Serine; Succinyl-CoA; Propanoyl-CoA; Glycerone phosphate; Butanoyl-CoA; (S)-Malate; Citrate; Glycolate; Hydroxypyruvate; 3-Phospho-D-glycerate; Oxalate; D-Glycerate; Glycolaldehyde; Isocitrate; Oxalyl-CoA; Acetoacetyl-CoA; cis-Aconitate; meso-Tartaric acid; 2-Phospho-D-glycerate; (S)-Methylmalonyl-CoA; Formyl-CoA; Crotonoyl-CoA; Pentanoyl-CoA; (R,R)-Tartaric acid; Dihydroxyfumarate; 2-Phosphoglycolate; 4-Hydroxy-2-oxoglutarate; 2-Hydroxy-3-oxopropanoate; D-Ribulose 1,5-bisphosphate; (R)-Methylmalonyl-CoA; Ethylene glycol; Mesaconate; 3-Ethylmalate; 3-Oxalomalate; 3-Propylmalate; Formyl phosphate; 2-Hydroxy-3-oxoadipate; 2-Hydroxy-3-oxosuccinate; trans-2,3-Epoxysuccinate; (R)-3-Hydroxybutanoyl-CoA; L-threo-3-Methylaspartate; L-Malyl-CoA; L-erythro-3-Methylmalyl-CoA; 2-Methylfumaryl-CoA; N-Formylderivatives; (2S)-Ethylmalonyl-CoA; (2S)-Methylsuccinyl-CoA; (2R)-Ethylmalonyl-CoA; D-Ribulose 1-phosphate

## Modules complete in this genome
Glycine cleavage system (M00621)

## Related pathways
Glycolysis / Gluconeogenesis; Citrate cycle (TCA cycle); Pentose phosphate pathway; Fatty acid degradation; Purine metabolism; Alanine, aspartate and glutamate metabolism; Glycine, serine and threonine metabolism; Pyruvate metabolism; Carbon fixation by Calvin cycle; Vitamin B6 metabolism; Nitrogen metabolism
